Pathway: Arginine and proline metabolism - Leptospira interrogans serovar Lai 56601
KEGG pathway lil00330
Organism: Leptospira interrogans serovar Lai 56601 (Prokaryotes > Bacteria > Spirochaetota > Leptospira)
The steps and any description are KEGG's general ones. This genome's genes are matched to them by orthology.
Class: Metabolism > Amino acid metabolism

## Proline biosynthesis, glutamate => proline (module M00015, complete in this genome)
(1) L-Glutamate => L-Glutamyl 5-phosphate. ATP + L-Glutamate <=> ADP + L-Glutamyl 5-phosphate (R00239, EC 2.7.2.11). Catalysed by glutamate 5-kinase: proB (LA_0853).
(2) L-Glutamyl 5-phosphate => L-Glutamate 5-semialdehyde. L-Glutamate 5-semialdehyde + Orthophosphate + NADP+ <=> L-Glutamyl 5-phosphate + NADPH + H+ (R03313, EC 1.2.1.41). Catalysed by glutamate-5-semialdehyde dehydrogenase: proA (LA_0854).
(3) L-Glutamate 5-semialdehyde <=> (S)-1-Pyrroline-5-carboxylate. L-Glutamate 5-semialdehyde <=> (S)-1-Pyrroline-5-carboxylate + H2O (R03314). Non-enzymatic.
(4) (S)-1-Pyrroline-5-carboxylate <=> L-Proline. L-Proline + NADP+ <=> (S)-1-Pyrroline-5-carboxylate + NADPH + H+ (R01251, EC 1.5.1.2). Catalysed by pyrroline-5-carboxylate reductase: proC (LA_1481).

## Polyamine biosynthesis, arginine => agmatine => putrescine => spermidine (module M00133, partly present)
(1) L-Arginine => Agmatine. Reaction R00566. No gene is listed for this step.
(2) Agmatine => Putrescine. Reaction R01157. No gene is listed for this step.
(3) New starting compound: S-Adenosyl-L-methionine => S-Adenosylmethioninamine. S-Adenosyl-L-methionine + H+ <=> S-Adenosylmethioninamine + CO2 (R00178, EC 4.1.1.50). Catalysed by S-adenosylmethionine decarboxylase: speD (LB_312a).
(4) S-Adenosylmethioninamine + Putrescine => Spermidine. S-Adenosylmethioninamine + Putrescine <=> 5'-Methylthioadenosine + Spermidine (R01920, EC 2.5.1.16). Catalysed by spermidine synthase: speE (LB_311), LA_3811.

## Further reactions
  N4-Acetylaminobutanal => 4-Acetamidobutanoate. N4-Acetylaminobutanal + NAD+ + H2O <=> 4-Acetamidobutanoate + NADH + H+ (R05050, EC 1.2.1.3). Catalysed by aldehyde dehydrogenase (NAD+): putA (LA_0869).
  (S)-1-Pyrroline-5-carboxylate <=> L-Proline. L-Proline + NAD+ <=> (S)-1-Pyrroline-5-carboxylate + NADH + H+ (R01248, EC 1.5.1.2). Catalysed by pyrroline-5-carboxylate reductase: proC.
  4-Guanidinobutanamide => 4-Guanidinobutanoate. 4-Guanidinobutanamide + H2O <=> 4-Guanidinobutanoate + Ammonia (R03180, EC 3.5.1.4). Catalysed by amidase: gatA (LA_1333).
  4-Aminobutyraldehyde => 4-Aminobutanoate. 4-Aminobutyraldehyde + NADP+ + H2O <=> 4-Aminobutanoate + NADPH + H+ (R01986, EC 1.2.1.3). Catalysed by aldehyde dehydrogenase (NAD+): putA.
  4-Aminobutyraldehyde => 4-Aminobutanoate. 4-Aminobutyraldehyde + NAD+ + H2O <=> 4-Aminobutanoate + NADH + H+ (R02549, EC 1.2.1.3). Catalysed by aldehyde dehydrogenase (NAD+): putA.
  Creatinine => N-Methylhydantoin. Creatinine + H2O <=> N-Methylhydantoin + Ammonia (R02922, EC 3.5.4.21). Catalysed by cytosine/creatinine deaminase: cumB (LA_4330).
  L-1-Pyrroline-3-hydroxy-5-carboxylate => Hydroxyproline. Hydroxyproline + NAD+ <=> L-1-Pyrroline-3-hydroxy-5-carboxylate + NADH + H+ (R03291, EC 1.5.1.2). Catalysed by pyrroline-5-carboxylate reductase: proC.
  L-1-Pyrroline-3-hydroxy-5-carboxylate => Hydroxyproline. Hydroxyproline + NADP+ <=> L-1-Pyrroline-3-hydroxy-5-carboxylate + NADPH + H+ (R03293, EC 1.5.1.2). Catalysed by pyrroline-5-carboxylate reductase: proC.
  L-erythro-4-Hydroxyglutamate => (4R)-4-Hydroxy-2-oxoglutarate. L-erythro-4-Hydroxyglutamate + 2-Oxoglutarate <=> (4R)-4-Hydroxy-2-oxoglutarate + L-Glutamate (R05052, EC 2.6.1.1). Catalysed by aspartate aminotransferase: LA_2130.

## Modules complete in this genome
  Proline biosynthesis, glutamate => proline (M00015)
